Fructose and mannose metabolism in Homo sapiens
Subsystem of blankName (saracardoso/Metabolic_Models), a genome-scale metabolic model of Homo sapiens. It holds 17 reactions and 27 genes.

- ATP + glyceraldehyde -> ADP + GAP + H+ in the cytosol. MAR00454 (EC 2.7.1.28), no gene assigned. PMID 12125098. Closed in the default model.
- D-glucitol + NAD+ <-> fructose + H+ + NADH in the cytosol. MAR04315 (EC 1.1.1.14), encoded by SORD.
- ATP + fructose -> ADP + fructose-6-phosphate + H+ in the cytosol. MAR04319 (EC 2.7.1.1), encoded by HKDC1 or HK1 or HK2 or HK3. PMID 16906315, 7061426, 7150652, 8717435.
- ATP + fructose-6-phosphate -> ADP + fructose-2,6-bisphosphate + H+ in the cytosol. MAR04297 (EC 2.7.1.105), encoded by PFKFB4 or PFKFB2 or PFKFB1 or PFKFB3. PMID 7506254, 7688733. Closed in the default model.
- fructose-2,6-bisphosphate + H2O -> fructose-6-phosphate + Pi in the cytosol. MAR04706 (EC 3.1.3.46, 3.1.3.11), encoded by TIGAR or DLX4 or PFKFB4 or PFKFB2 or PFKFB1 or PFKFB3. PMID 11245921, 12379646, 15170386, 15581487, 16316985, 2837207. Closed in the default model.
- fructose-6-phosphate <-> mannose-6-phosphate in the cytosol. MAR04383 (EC 5.3.1.8), encoded by MPI. PMID 10571009, 12231825, 15033941, 2085314, 7702210, 8381960.
- mannose-6-phosphate -> mannose-1-phosphate in the cytosol. MAR04385 (EC 5.4.2.8), encoded by POLR3H or PMM1 or PMM2. PMID 10593562, 12889654, 15361947.
- GDP + H+ + mannose-1-phosphate -> GDP-mannose + Pi in the cytosol. MAR04386 (EC 2.7.7.22, 2.7.7.13), encoded by GMPPA or RNF123 or GMPPB or AMIGO3. PMID 13876695.
- GDP-mannose -> GDP-4-dehydro-6-deoxy-D-mannose + H2O in the cytosol. MAR04399 (EC 4.2.1.47), encoded by GMDS. PMID 9893952.
- GDP-4-dehydro-6-deoxy-D-mannose + H+ + NADH -> GDP-L-fucose + NAD+ in the cytosol. MAR04400 (EC 1.1.1.271), encoded by GFUS. PMID 10410995, 2428310, 9603974.
- GDP-L-fucose + PPi <-> GTP + H+ + L-fucose-1-phosphate in the cytosol. MAR04401 (EC 2.7.7.30), encoded by TNNI3K or FPGT or FPGT-TNNI3K. PMID 5646162, 6251080.
- 6-deoxy-L-galactose + ATP <-> ADP + H+ + L-fucose-1-phosphate in the cytosol. MAR04402 (EC 2.7.1.52), encoded by FCSK. PMID 12056818, 12413479.
- GDP-4-dehydro-6-deoxy-D-mannose + H+ + NADPH -> GDP-L-fucose + NADP+ in the cytosol. MAR08768 (EC 1.1.1.271), encoded by GFUS.
- GTP + H+ + mannose-1-phosphate -> GDP-mannose + PPi in the cytosol. MAR04387 (EC 2.7.7.13), encoded by GMPPA or GMPPB or AMIGO3. PMID 10025667, 8549746, 9451026. Closed in the default model.
- D-glucitol + NADP+ -> glucose + H+ + NADPH in the cytosol. MAR04316 (EC 1.1.1.21), encoded by AKR1B1 or AKR1B10. Closed in the default model.
- ATP + mannose -> ADP + H+ + mannose-6-phosphate in the cytosol. MAR04490 (EC 2.7.1.1), encoded by HKDC1 or HK1 or HK2 or HK3. PMID 16906315, 7061426, 7150652, 8717435. Closed in the default model.
- D-glucitol + NAD+ -> glucose + H+ + NADH in the cytosol. Aldehyde Reductase (EC 1.1.1.21), no gene assigned. PMID 9537432. Closed in the default model.

Genes: PFKFB4, PFKFB2, PFKFB1, PFKFB3, SORD, AKR1B1, AKR1B10, HKDC1, HK1, HK2, HK3, MPI, POLR3H, PMM1, PMM2, GMPPA, RNF123, GMPPB, AMIGO3, GMDS, GFUS, TNNI3K, FPGT, FPGT-TNNI3K, FCSK, TIGAR, DLX4